One subsystem of P1_A1 (Mvgnu/glyclact), a genome-scale metabolic model of an organism or community that the file does not name: 4 reactions and 4 genes.
The model file names no subsystems; reactions are grouped by the subsystem or pathway that their identifiers have in BiGG, VMH, KEGG or MetaCyc, so a group may be only a fragment of its pathway.

1. Fatty acid  CoA ligase  hexadecanoate, EC 6.2.1.3
   ATP + Coenzyme A + Hexadecanoate (n-C16:0) → AMP + Palmitoyl-CoA (n-C16:0CoA) + Diphosphate  (cytosol)
   Genes: MBNKMGEK_00002 or MBNKMGEK_01490 or MBNKMGEK_02774 or MBNKMGEK_02988
   Rhea 30751, 30752; KEGG R01280; MetaNetX MNXR99153

2. Fatty acid  CoA ligase  hexadecenoate
   ATP + Coenzyme A + Hexadecenoate (n-C16:1) → AMP + Hexadecenoyl-CoA (n-C16:1CoA) + Diphosphate  (cytosol)
   Genes: MBNKMGEK_00002 or MBNKMGEK_01490 or MBNKMGEK_02774 or MBNKMGEK_02988
   MetaNetX MNXR99156

3. Fatty acid  CoA ligase  octadecenoate
   ATP + Coenzyme A + Octadecenoate (n-C18:1) → AMP + Octadecenoyl-CoA (n-C18:1CoA) + Diphosphate  (cytosol)
   Genes: MBNKMGEK_00002 or MBNKMGEK_01490 or MBNKMGEK_02774 or MBNKMGEK_02988
   MetaNetX MNXR99168

4. Fatty-acid--CoA ligase (octanoate), EC 6.2.1.3
   ATP + Coenzyme A + Octanoate (n-C8:0) → AMP + Octanoyl-CoA (n-C8:0CoA) + Diphosphate  (cytosol)
   Rhea 33631, 33632; MetaNetX MNXR99205

Subsystem: Fatty acid activation